# Biosynthesis of secondary metabolites - Streptomyces profundus (part 3 of 3)
KEGG pathway sprf01110
Organism: Streptomyces profundus (Prokaryotes > Bacteria > Actinomycetota > Streptomyces)
The steps and any description are KEGG's general ones. This genome's genes are matched to them by orthology.

## Further reactions
* Links sn-Glycerol 3-phosphate and Glycerol. sn-Glycerol 3-phosphate + H2O <=> Glycerol + Orthophosphate (R00841, EC 3.1.3.21). Catalysed by glycerol-1-phosphatase: K4G22_03875.
* Links D-Glyceraldehyde and D-Glycerate. D-Glyceraldehyde + NAD+ + H2O <=> D-Glycerate + NADH + H+ (R01752, EC 1.2.1.3). Catalysed by aldehyde dehydrogenase (NAD+): K4G22_09990.
* CDP-diacylglycerol <=> Phosphatidylserine. CDP-diacylglycerol + L-Serine <=> CMP + Phosphatidylserine (R01800, EC 2.7.8.8). Catalysed by CDP-diacylglycerol---serine O-phosphatidyltransferase: K4G22_25605.
* Phosphatidylserine <=> Phosphatidylethanolamine. Phosphatidylserine <=> Phosphatidylethanolamine + CO2 (R02055, EC 4.1.1.65). Catalysed by phosphatidylserine decarboxylase: K4G22_25610.
* Phosphatidate <=> CDP-diacylglycerol. CTP + Phosphatidate <=> Diphosphate + CDP-diacylglycerol (R01799, EC 2.7.7.41). Catalysed by phosphatidate cytidylyltransferase: K4G22_24065.
* Phosphatidate <=> 1-Acyl-sn-glycerol 3-phosphate. Phosphatidate + CoA <=> 1-Acyl-sn-glycerol 3-phosphate + Acyl-CoA (R02241, EC 2.3.1.51). Catalysed by 1-acyl-sn-glycerol-3-phosphate acyltransferase: K4G22_01790, K4G22_03775, K4G22_05385.
* 1,2-Diacyl-sn-glycerol <=> Phosphatidate. ATP + 1,2-Diacyl-sn-glycerol <=> ADP + Phosphatidate (R02240, EC 2.7.1.107). Catalysed by diacylglycerol kinase (ATP): K4G22_02050.
* Phosphatidylethanolamine <=> Phosphatidyl-N-methylethanolamine. S-Adenosyl-L-methionine + Phosphatidylethanolamine <=> S-Adenosyl-L-homocysteine + Phosphatidyl-N-methylethanolamine (R02056, EC 2.1.1.17). Catalysed by phosphatidylethanolamine/phosphatidyl-N-methylethanolamine N-methyltransferase: K4G22_07785.
* Phosphatidyl-N-methylethanolamine <=> Phosphatidyl-N-dimethylethanolamine. S-Adenosyl-L-methionine + Phosphatidyl-N-methylethanolamine <=> S-Adenosyl-L-homocysteine + Phosphatidyl-N-dimethylethanolamine (R03424, EC 2.1.1.71). Catalysed by phosphatidylethanolamine/phosphatidyl-N-methylethanolamine N-methyltransferase: K4G22_07785.
* Phosphatidyl-N-dimethylethanolamine <=> Phosphatidylcholine. S-Adenosyl-L-methionine + Phosphatidyl-N-dimethylethanolamine <=> S-Adenosyl-L-homocysteine + Phosphatidylcholine (R01320, EC 2.1.1.71). Catalysed by phosphatidylethanolamine/phosphatidyl-N-methylethanolamine N-methyltransferase: K4G22_07785.
* ADP <=> ATP. ATP + NDP <=> ADP + Nucleoside triphosphate (R00331, EC 2.7.4.6). Catalysed by nucleoside-diphosphate kinase: K4G22_15390, ndk (K4G22_21175).
* L-Ornithine <=> L-Glutamate 5-semialdehyde. L-Ornithine + 2-Oxoglutarate <=> L-Glutamate 5-semialdehyde + L-Glutamate (R00667, EC 2.6.1.13). Catalysed by ornithine--oxo-acid transaminase: rocD (K4G22_10250).
* L-Glutamate 5-semialdehyde <=> L-Glutamyl 5-phosphate. L-Glutamate 5-semialdehyde + Orthophosphate + NADP+ <=> L-Glutamyl 5-phosphate + NADPH + H+ (R03313, EC 1.2.1.41). Catalysed by glutamate-5-semialdehyde dehydrogenase: K4G22_21710.
* N-Acetyl-L-glutamate 5-semialdehyde <=> N-Acetyl-L-glutamate 5-phosphate. N-Acetyl-L-glutamate 5-semialdehyde + Orthophosphate + NADP+ <=> N-Acetyl-L-glutamate 5-phosphate + NADPH + H+ (R03443, EC 1.2.1.38). Catalysed by N-acetyl-gamma-glutamyl-phosphate reductase: argC (K4G22_01850).
* S-Adenosylmethioninamine + Putrescine <=> Spermidine. S-Adenosylmethioninamine + Putrescine <=> 5'-Methylthioadenosine + Spermidine (R01920, EC 2.5.1.16). Catalysed by spermidine synthase: K4G22_22225.
* sn-Glycerol 3-phosphate <=> Glycerone phosphate. sn-Glycerol 3-phosphate + NAD+ <=> Glycerone phosphate + NADH + H+ (R00842, EC 1.1.1.94). Catalysed by glycerol-3-phosphate dehydrogenase (NAD(P)+): K4G22_23815.
* sn-Glycerol 3-phosphate <=> Glycerone phosphate. sn-Glycerol 3-phosphate + NADP+ <=> Glycerone phosphate + NADPH + H+ (R00844, EC 1.1.1.94). Catalysed by glycerol-3-phosphate dehydrogenase (NAD(P)+): K4G22_23815.
* sn-Glycerol 3-phosphate <=> Glycerone phosphate. sn-Glycerol 3-phosphate + FAD <=> Glycerone phosphate + FADH2 (R00848, EC 1.1.5.3). Catalysed by glycerol-3-phosphate dehydrogenase: K4G22_02190, K4G22_10495.
* D-Ribulose 5-phosphate <=> D-Xylulose 5-phosphate (R01529, EC 5.1.3.1). Catalysed by ribulose-phosphate 3-epimerase: rpe (K4G22_01335).
* 2-Polyprenyl-6-methoxy-1,4-benzoquinone <=> 2-Polyprenyl-3-methyl-6-methoxy-1,4-benzoquinone. 2-Polyprenyl-6-methoxy-1,4-benzoquinone + S-Adenosyl-L-methionine <=> 2-Polyprenyl-3-methyl-6-methoxy-1,4-benzoquinone + S-Adenosyl-L-homocysteine (R08774). Catalysed by demethylmenaquinone methyltransferase / 2-methoxy-6-polyprenyl-1,4-benzoquinol methylase: K4G22_11650.
* D-Fructose 6-phosphate <=> D-Fructose 1,6-bisphosphate. ATP + D-Fructose 6-phosphate <=> ADP + D-Fructose 1,6-bisphosphate (R00756, EC 2.7.1.11). Catalysed by ATP-dependent phosphofructokinase / diphosphate-dependent phosphofructokinase: K4G22_06960.
* D-Fructose 1,6-bisphosphate <=> Glycerone phosphate + D-Glyceraldehyde 3-phosphate (R01068, EC 4.1.2.13). Catalysed by fructose-bisphosphate aldolase, class II: fbaA (K4G22_12990), K4G22_17010.
* D-Glyceraldehyde 3-phosphate <=> 3-Phospho-D-glyceroyl phosphate. D-Glyceraldehyde 3-phosphate + Orthophosphate + NAD+ <=> 3-Phospho-D-glyceroyl phosphate + NADH + H+ (R01061, EC 1.2.1.12). Catalysed by glyceraldehyde 3-phosphate dehydrogenase (phosphorylating): gap (K4G22_04565), gap (K4G22_27820).
* D-Glyceraldehyde 3-phosphate + D-Fructose 6-phosphate <=> D-Erythrose 4-phosphate + D-Xylulose 5-phosphate. D-Fructose 6-phosphate + D-Glyceraldehyde 3-phosphate <=> D-Erythrose 4-phosphate + D-Xylulose 5-phosphate (R01067, EC 2.2.1.1). Catalysed by transketolase: tkt (K4G22_04520), K4G22_28895, K4G22_30550.
* D-Glyceraldehyde 3-phosphate + Sedoheptulose 7-phosphate <=> D-Xylulose 5-phosphate + D-Ribose 5-phosphate. Sedoheptulose 7-phosphate + D-Glyceraldehyde 3-phosphate <=> D-Ribose 5-phosphate + D-Xylulose 5-phosphate (R01641, EC 2.2.1.1). Catalysed by transketolase: tkt, K4G22_28895, K4G22_30550.
* D-Ribose 5-phosphate <=> 5-Phospho-alpha-D-ribose 1-diphosphate. ATP + D-Ribose 5-phosphate <=> AMP + 5-Phospho-alpha-D-ribose 1-diphosphate (R01049, EC 2.7.6.1). Catalysed by ribose-phosphate pyrophosphokinase: K4G22_18305, K4G22_18425.
* D-Ribose 5-phosphate <=> D-Ribulose 5-phosphate (R01056, EC 5.3.1.6). Catalysed by ribose 5-phosphate isomerase B: K4G22_21090.
* D-Glyceraldehyde 3-phosphate + Sedoheptulose 7-phosphate <=> D-Erythrose 4-phosphate + D-Fructose 6-phosphate. Sedoheptulose 7-phosphate + D-Glyceraldehyde 3-phosphate <=> D-Erythrose 4-phosphate + D-Fructose 6-phosphate (R08575, EC 2.2.1.2). Catalysed by transaldolase: tal (K4G22_04525).
* D-Fructose 6-phosphate <=> D-Fructose 1,6-bisphosphate. D-Fructose 1,6-bisphosphate + H2O <=> D-Fructose 6-phosphate + Orthophosphate (R00762, EC 3.1.3.11). Catalysed by fructose-1,6-bisphosphatase II: glpX (K4G22_09350).
* D-Fructose 6-phosphate <=> D-Fructose 1,6-bisphosphate. Diphosphate + D-Fructose 6-phosphate <=> Orthophosphate + D-Fructose 1,6-bisphosphate (R00764, EC 2.7.1.90). Catalysed by ATP-dependent phosphofructokinase / diphosphate-dependent phosphofructokinase: K4G22_06960.
* NDP-2-amino-4-oxo-2,6-dideoxy-D-galactose <=> NDP-2-amino-2,6-dideoxy-D-galactose (R11433). Catalysed by NDP-hexose 4-ketoreductase: K4G22_08960.
* L-2-Aminoadipate <=> 2-Oxoadipate. L-2-Aminoadipate + 2-Oxoglutarate <=> 2-Oxoadipate + L-Glutamate (R01939, EC 2.6.1.39). Catalysed by 2-aminoadipate transaminase: K4G22_27595.
* 2-Oxoadipate <=> Glutaryl-CoA. 2-Oxoadipate + CoA + NAD+ <=> Glutaryl-CoA + CO2 + NADH + H+ (R01933, EC 1.2.1.-). Catalysed by dihydrolipoyl dehydrogenase: lpdA.
* Glutaryl-CoA <=> Crotonoyl-CoA. Glutaryl-CoA + Electron-transferring flavoprotein <=> Crotonoyl-CoA + Reduced electron-transferring flavoprotein + CO2 (R02488, EC 1.3.8.6). Catalysed by glutaryl-CoA dehydrogenase: K4G22_03740.
* N6-(L-1,3-Dicarboxypropyl)-L-lysine <=> L-Lysine. N6-(L-1,3-Dicarboxypropyl)-L-lysine + NAD+ + H2O <=> L-Lysine + 2-Oxoglutarate + NADH + H+ (R00715, EC 1.5.1.7). Catalysed by saccharopine dehydrogenase (NAD+, L-lysine forming): K4G22_20345.
* Deacetylcephalosporin C <=> Cephalosporin C. Cephalosporin C + H2O <=> Deacetylcephalosporin C + Acetate (R03062, EC 3.1.1.41). Catalysed by cephalosporin-C deacetylase: K4G22_20490, K4G22_30930.
* Cephalosporin C <=> (7R)-7-(5-Carboxy-5-oxopentanoyl)aminocephalosporinate. Cephalosporin C + H2O + Oxygen <=> (7R)-7-(5-Carboxy-5-oxopentanoyl)aminocephalosporinate + Ammonia + Hydrogen peroxide (R07400, EC 1.4.3.3). Catalysed by D-amino-acid oxidase: K4G22_02385.
* Indole <=> L-Tryptophan. L-Serine + Indole <=> L-Tryptophan + H2O (R00674, EC 4.2.1.20). Catalysed by tryptophan synthase alpha chain: trpA; tryptophan synthase beta chain: trpB.
* L-Arginine <=> Urea + L-Ornithine. L-Arginine + H2O <=> L-Ornithine + Urea (R00551, EC 3.5.3.1). Catalysed by arginase: K4G22_12335.
* Urea <=> Urea-1-carboxylate. ATP + Urea + HCO3- <=> ADP + Orthophosphate + Urea-1-carboxylate (R00774, EC 6.3.4.6). Catalysed by urea/guanidine carboxylase: uca (K4G22_26205).
* Urea-1-carboxylate <=> CO2. Urea-1-carboxylate + H2O <=> 2 CO2 + 2 Ammonia (R00005, EC 3.5.1.54). Catalysed by allophanate hydrolase: atzF (K4G22_26015).
* L-Arginine <=> L-Citrulline. L-Arginine + H2O <=> L-Citrulline + Ammonia (R00552, EC 3.5.3.6). Catalysed by arginine deiminase: K4G22_24925.
* Agmatine <=> Putrescine. Agmatine + H2O <=> Putrescine + Urea (R01157, EC 3.5.3.11). Catalysed by agmatinase: speB (K4G22_03280).
* Propanoyl-CoA <=> (S)-Methylmalonyl-CoA. ATP + Propanoyl-CoA + HCO3- <=> ADP + Orthophosphate + (S)-Methylmalonyl-CoA (R01859, EC 6.4.1.3). Catalysed by acetyl-CoA/propionyl-CoA/long-chain acyl-CoA carboxylase, biotin carboxylase, biotin carboxyl carrier protein: K4G22_09915; propionyl-CoA/long-chain acyl-CoA carboxylase carboxyl transferase subunit: K4G22_07425, K4G22_09835; acyl-CoA carboxylase epsilon subunit: K4G22_07430, K4G22_09840.
* Prephenate <=> 3-(4-Hydroxyphenyl)pyruvate. Prephenate + NAD+ <=> 3-(4-Hydroxyphenyl)pyruvate + CO2 + NADH + H+ (R01728, EC 1.3.1.12). Catalysed by prephenate dehydrogenase: K4G22_03785.
* Isocitrate <=> Oxalosuccinate. Isocitrate + NADP+ <=> Oxalosuccinate + NADPH + H+ (R01899, EC 1.1.1.42). Catalysed by isocitrate dehydrogenase: K4G22_26620.
* Oxalosuccinate <=> 2-Oxoglutarate. Oxalosuccinate <=> 2-Oxoglutarate + CO2 (R00268, EC 1.1.1.42). Catalysed by isocitrate dehydrogenase: K4G22_26620.
* (S)-Malate <=> Fumarate. (S)-Malate <=> Fumarate + H2O (R01082, EC 4.2.1.2). Catalysed by fumarate hydratase, class II: K4G22_09395.
* alpha-D-Glucose 6-phosphate <=> beta-D-Glucose 6-phosphate (R02739, EC 5.3.1.9). Catalysed by glucose-6-phosphate isomerase: pgi (K4G22_04545).
* beta-D-Glucose 6-phosphate <=> D-Glucono-1,5-lactone 6-phosphate. beta-D-Glucose 6-phosphate + NADP+ <=> D-Glucono-1,5-lactone 6-phosphate + NADPH + H+ (R02736, EC 1.1.1.363, 1.1.1.49). Catalysed by glucose-6-phosphate 1-dehydrogenase: zwf (K4G22_04530), zwf (K4G22_29395).
* D-Glucono-1,5-lactone 6-phosphate <=> 6-Phospho-D-gluconate. D-Glucono-1,5-lactone 6-phosphate + H2O <=> 6-Phospho-D-gluconate (R02035, EC 3.1.1.31). Catalysed by 6-phosphogluconolactonase: pgl (K4G22_04540); 6-phosphogluconolactonase: K4G22_03140.
* 6-Phospho-D-gluconate <=> D-Ribulose 5-phosphate. 6-Phospho-D-gluconate + NADP+ <=> D-Ribulose 5-phosphate + CO2 + NADPH + H+ (R01528, EC 1.1.1.44). Catalysed by 6-phosphogluconate dehydrogenase: gnd (K4G22_14810), gndA (K4G22_28955).
* 6-Phospho-D-gluconate <=> D-Ribulose 5-phosphate. 6-Phospho-D-gluconate + NAD+ <=> D-Ribulose 5-phosphate + CO2 + NADH + H+ (R10221, EC 1.1.1.343). Catalysed by 6-phosphogluconate dehydrogenase: gnd, gndA.
* beta-D-Glucose 6-phosphate <=> D-Glucono-1,5-lactone 6-phosphate. beta-D-Glucose 6-phosphate + NAD+ <=> D-Glucono-1,5-lactone 6-phosphate + NADH + H+ (R10907, EC 1.1.1.363). Catalysed by glucose-6-phosphate 1-dehydrogenase: zwf.
* alpha-D-Glucose 6-phosphate <=> beta-D-Fructose 6-phosphate (R02740, EC 5.3.1.9). Catalysed by glucose-6-phosphate isomerase: pgi.
* alpha-D-Glucose 6-phosphate <=> D-Fructose 6-phosphate (R13199, EC 5.3.1.9). Catalysed by glucose-6-phosphate isomerase: pgi.
* D-Glucose 6-phosphate <=> D-Glucose. ATP + D-Glucose <=> ADP + D-Glucose 6-phosphate (R00299, EC 2.7.1.2). Catalysed by glucokinase: K4G22_00180, K4G22_05405, K4G22_17020, K4G22_25445.
* D-Glucono-1,5-lactone <=> D-Gluconic acid. D-Glucono-1,5-lactone + H2O <=> D-Gluconic acid (R01519, EC 3.1.1.17). Catalysed by gluconolactonase: K4G22_16275.
* D-Gluconic acid <=> 6-Phospho-D-gluconate. ATP + D-Gluconic acid <=> ADP + 6-Phospho-D-gluconate (R01737, EC 2.7.1.12). Catalysed by gluconokinase: K4G22_28690.
* D-Glucose 6-phosphate <=> D-Fructose 6-phosphate (R00771, EC 5.3.1.9). Catalysed by glucose-6-phosphate isomerase: pgi.
* D-Glucose 6-phosphate <=> 1D-myo-Inositol 3-phosphate (R07324, EC 5.5.1.4). Catalysed by myo-inositol-1-phosphate synthase: K4G22_14925.
* 1D-myo-Inositol 3-phosphate <=> myo-Inositol. 1D-myo-Inositol 3-phosphate + H2O <=> myo-Inositol + Orthophosphate (R01187, EC 3.1.3.25). Catalysed by myo-inositol-1(or 4)-monophosphatase: K4G22_24775.
* myo-Inositol <=> 2,4,6/3,5-Pentahydroxycyclohexanone. myo-Inositol + NAD+ <=> 2,4,6/3,5-Pentahydroxycyclohexanone + NADH + H+ (R01183, EC 1.1.1.18). Catalysed by myo-inositol 2-dehydrogenase / D-chiro-inositol 1-dehydrogenase: K4G22_08565.
* Starch <=> D-Glucose 1-phosphate. Starch + Orthophosphate <=> Amylose + D-Glucose 1-phosphate (R02111, EC 2.4.1.1). Catalysed by glycogen phosphorylase: glgP (K4G22_06880); 4-alpha-glucanotransferase: malQ (K4G22_21045).
* Starch <=> Maltose + Dextrin. Starch <=> Dextrin + Maltose (R02112, EC 3.2.1.1). Catalysed by alpha-amylase: K4G22_02710, K4G22_18065; maltose alpha-D-glucosyltransferase / alpha-amylase: treS (K4G22_06920).
* Maltodextrin <=> Maltose. Maltodextrin + H2O <=> Maltose (R11262, EC 3.2.1.1). Catalysed by alpha-amylase: K4G22_02710, K4G22_18065; maltose alpha-D-glucosyltransferase / alpha-amylase: treS.
* O-Succinyl-L-homoserine <=> Succinate + L-Cystathionine. O-Succinyl-L-homoserine + L-Cysteine <=> L-Cystathionine + Succinate (R03260, EC 2.5.1.48). Catalysed by cystathionine gamma-synthase: K4G22_09660.
* Succinate <=> Succinyl-CoA. ATP + Succinate + CoA <=> ADP + Orthophosphate + Succinyl-CoA (R00405, EC 6.2.1.5). Catalysed by succinyl-CoA synthetase alpha subunit: sucD (K4G22_10305), K4G22_11130; succinyl-CoA synthetase beta subunit: sucC (K4G22_10310), K4G22_11125.
* Succinate <=> Fumarate. Quinone + Succinate <=> Hydroquinone + Fumarate (R02164, EC 1.3.5.1). Catalysed by succinate dehydrogenase flavoprotein subunit: K4G22_04995, K4G22_09265, sdhA (K4G22_10185); succinate dehydrogenase iron-sulfur subunit: K4G22_05000, K4G22_09270, K4G22_10190; succinate dehydrogenase cytochrome b subunit: K4G22_04990, sdhC (K4G22_10175); succinate dehydrogenase membrane anchor subunit: K4G22_10180.
* L-Threonine <=> Glycine. L-Threonine <=> Glycine + Acetaldehyde (R00751, EC 4.1.2.48). Catalysed by threonine aldolase: K4G22_00215.
* L-Threonine <=> 2-Oxobutanoate. L-Threonine <=> 2-Oxobutanoate + Ammonia (R00996, EC 4.3.1.19). Catalysed by threonine dehydratase: K4G22_06000, K4G22_06945, ilvA.
* dTDP-3-amino-2,3,6-trideoxy-C-methyl-D-erythro-hexopyranos-4-ulose <=> dTDP-L-4-oxovancosamine (R06628, EC 5.1.3.-). Catalysed by 5-epimerase: K4G22_02660, K4G22_25840.
* dTDP-3-amino-2,3,6-trideoxy-4-keto-D-glucose <=> dTDP-3-amino-4-oxo-2,3,6-trideoxy-L-allose (R11138). Catalysed by 5-epimerase: K4G22_02660, K4G22_25840.
* Penicillin <=> 6-Aminopenicillanate. Penicillin + H2O <=> Carboxylate + 6-Aminopenicillanate (R02170, EC 3.5.1.11). Catalysed by penicillin G amidase: K4G22_17765.
* Penicillin <=> Penicilloic acid. Penicillin + H2O <=> Penicilloic acid (R06363, EC 3.5.2.6). Catalysed by beta-lactamase class A: bla (K4G22_17070).
* Fe-coproporphyrin III <=> Coproporphyrin III. Fe-coproporphyrin III + 2 H+ <=> Coproporphyrin III + Fe2+ (R11329, EC 4.99.1.9). Catalysed by protoporphyrin/coproporphyrin ferrochelatase: K4G22_24770.
* Aminofructose 6-phosphate <=> Iminoerythrose 4-phosphate. Aminofructose 6-phosphate + D-Ribose 5-phosphate <=> Iminoerythrose 4-phosphate + Sedoheptulose 7-phosphate (R06590, EC 2.2.1.1). Catalysed by transketolase: tkt, K4G22_28895, K4G22_30550.
* AMP <=> ADP. ATP + AMP <=> 2 ADP (R00127, EC 2.7.4.3). Catalysed by adenylate kinase: K4G22_10690.
* IMP <=> 1-(5'-Phosphoribosyl)-5-formamido-4-imidazolecarboxamide. IMP + H2O <=> 1-(5'-Phosphoribosyl)-5-formamido-4-imidazolecarboxamide (R01127, EC 3.5.4.10). Catalysed by phosphoribosylaminoimidazolecarboxamide formyltransferase / IMP cyclohydrolase: purH (K4G22_10280).
* IMP <=> Xanthosine 5'-phosphate. IMP + NAD+ + H2O <=> Xanthosine 5'-phosphate + NADH + H+ (R01130, EC 1.1.1.205). Catalysed by IMP dehydrogenase: K4G22_10505, guaB (K4G22_10510).
* Xanthosine 5'-phosphate <=> Xanthine. Xanthosine 5'-phosphate + Diphosphate <=> Xanthine + 5-Phospho-alpha-D-ribose 1-diphosphate (R02142, EC 2.4.2.8). Catalysed by hypoxanthine phosphoribosyltransferase: hpt (K4G22_16515).
* Xanthosine 5'-phosphate <=> Xanthosine. Xanthosine 5'-phosphate + H2O <=> Xanthosine + Orthophosphate (R02719, EC 3.1.3.5). Catalysed by 5'-nucleotidase: K4G22_11865; 5'-nucleotidase: K4G22_19380.
* Xanthosine <=> Xanthine. Xanthosine + Orthophosphate <=> Xanthine + alpha-D-Ribose 1-phosphate (R02297, EC 2.4.2.1). Catalysed by purine-nucleoside phosphorylase: K4G22_09940.
* Sulfate <=> Adenylyl sulfate. ATP + Sulfate <=> Diphosphate + Adenylyl sulfate (R00529, EC 2.7.7.4). Catalysed by sulfate adenylyltransferase subunit 1: K4G22_25235; sulfate adenylyltransferase subunit 2: cysD (K4G22_25240).
* L-Asparagine <=> L-Aspartate. ATP + L-Aspartate + L-Glutamine + H2O <=> AMP + Diphosphate + L-Asparagine + L-Glutamate (R00578, EC 6.3.5.4). Catalysed by asparagine synthase (glutamine-hydrolysing): K4G22_15340, asnB (K4G22_30570).
* Ethanol <=> Acetaldehyde. Ethanol + NAD+ <=> Acetaldehyde + NADH + H+ (R00754, EC 1.1.1.1). Catalysed by alcohol dehydrogenase, propanol-preferring: K4G22_00075, K4G22_23635.
* 5-Phosphoribosylamine <=> 5-Phospho-alpha-D-ribose 1-diphosphate. 5-Phosphoribosylamine + Diphosphate + L-Glutamate <=> L-Glutamine + 5-Phospho-alpha-D-ribose 1-diphosphate + H2O (R01072, EC 2.4.2.14). Catalysed by amidophosphoribosyltransferase: purF (K4G22_12815).
* L-Leucine <=> 4-Methyl-2-oxopentanoate. L-Leucine + 2-Oxoglutarate <=> 4-Methyl-2-oxopentanoate + L-Glutamate (R01090, EC 2.6.1.42). Catalysed by branched-chain amino acid aminotransferase: K4G22_01680, K4G22_23675.
* Butanoyl-CoA <=> Crotonoyl-CoA. Butanoyl-CoA + FAD <=> FADH2 + Crotonoyl-CoA (R01175, EC 1.3.3.6). Catalysed by acyl-CoA oxidase: K4G22_20275.
* alpha-D-Glucose <=> beta-D-Glucose (R01602, EC 5.1.3.3). Catalysed by aldose 1-epimerase: K4G22_13000, K4G22_22690.
* beta-D-Glucose <=> beta-D-Glucose 6-phosphate. ATP + beta-D-Glucose <=> ADP + beta-D-Glucose 6-phosphate (R01600, EC 2.7.1.2). Catalysed by glucokinase: K4G22_00180, K4G22_05405, K4G22_17020, K4G22_25445.
* Apo-[acyl-carrier protein] <=> Acyl-carrier protein. CoA + Apo-[acyl-carrier protein] <=> Adenosine 3',5'-bisphosphate + Acyl-carrier protein (R01625, EC 2.7.8.7). Catalysed by holo-[acyl-carrier protein] synthase: K4G22_01040, K4G22_10605; enterobactin synthetase component D / holo-[acyl-carrier protein] synthase: K4G22_11875.
* alpha-D-Glucose <=> alpha-D-Glucose 6-phosphate. ATP + alpha-D-Glucose <=> ADP + alpha-D-Glucose 6-phosphate (R01786, EC 2.7.1.2). Catalysed by glucokinase: K4G22_00180, K4G22_05405, K4G22_17020, K4G22_25445.
* (S)-3-Hydroxybutanoyl-CoA <=> Acetoacetyl-CoA. (S)-3-Hydroxybutanoyl-CoA + NAD+ <=> Acetoacetyl-CoA + NADH + H+ (R01975, EC 1.1.1.35). Catalysed by 3-hydroxyacyl-CoA dehydrogenase / enoyl-CoA hydratase / 3-hydroxybutyryl-CoA epimerase: K4G22_06840.
* N-Acetylornithine <=> N-Acetyl-L-glutamate 5-semialdehyde. N-Acetylornithine + 2-Oxoglutarate <=> N-Acetyl-L-glutamate 5-semialdehyde + L-Glutamate (R02283, EC 2.6.1.11). Catalysed by acetylornithine/N-succinyldiaminopimelate aminotransferase: K4G22_01835.
* Prunasin <=> Mandelonitrile. Prunasin + H2O <=> Mandelonitrile + D-Glucose (R02558, EC 3.2.1.21). Catalysed by beta-glucosidase: K4G22_08015, K4G22_24190, K4G22_29100; beta-glucosidase: K4G22_18240, K4G22_19980, K4G22_28725, K4G22_28950.
* (R,R)-Butane-2,3-diol <=> (R)-Acetoin. (R,R)-Butane-2,3-diol + NAD+ <=> (R)-Acetoin + NADH + H+ (R02946, EC 1.1.1.4). Catalysed by (R,R)-butanediol dehydrogenase / meso-butanediol dehydrogenase / diacetyl reductase: K4G22_18225.
* Prunasin <=> Amygdalin. Prunasin + D-Glucose <=> Amygdalin + H2O (R02985, EC 3.2.1.21). Catalysed by beta-glucosidase: K4G22_08015, K4G22_24190, K4G22_29100; beta-glucosidase: K4G22_18240, K4G22_19980, K4G22_28725, K4G22_28950.
* (S)-3-Hydroxybutanoyl-CoA <=> Crotonoyl-CoA. (S)-3-Hydroxybutanoyl-CoA <=> Crotonoyl-CoA + H2O (R03026, EC 4.2.1.17). Catalysed by enoyl-CoA hydratase: K4G22_06855, K4G22_30200; 3-hydroxyacyl-CoA dehydrogenase / enoyl-CoA hydratase / 3-hydroxybutyryl-CoA epimerase: K4G22_06840.
* (S)-2-Methylbutanoyl-CoA <=> 2-Methylbut-2-enoyl-CoA. (S)-2-Methylbutanoyl-CoA + Acceptor <=> 2-Methylbut-2-enoyl-CoA + Reduced acceptor (R03172, EC 1.3.8.5). Catalysed by short-chain 2-methylacyl-CoA dehydrogenase: K4G22_08780.
* Links (S)-2-Methylbutanoyl-CoA and CoA. (S)-2-Methylbutanoyl-CoA + Enzyme N6-(dihydrolipoyl)lysine <=> CoA + [Dihydrolipoyllysine-residue (2-methylpropanoyl)transferase] S-(2-methylbutanoyl)dihydrolipoyllysine (R03174, EC 2.3.1.168). Catalysed by 2-oxoisovalerate dehydrogenase E2 component (dihydrolipoyl transacylase): K4G22_15465, K4G22_30735, K4G22_31415.
* 5-Phosphoribosylamine <=> 5'-Phosphoribosylglycinamide. ATP + 5-Phosphoribosylamine + Glycine <=> ADP + Orthophosphate + 5'-Phosphoribosylglycinamide (R04144, EC 6.3.4.13). Catalysed by phosphoribosylamine---glycine ligase: purD (K4G22_12910).
* 5'-Phosphoribosylglycinamide <=> 5'-Phosphoribosyl-N-formylglycinamide. 10-Formyltetrahydrofolate + 5'-Phosphoribosylglycinamide <=> Tetrahydrofolate + 5'-Phosphoribosyl-N-formylglycinamide (R04325, EC 2.1.2.2). Catalysed by phosphoribosylglycinamide formyltransferase 1: purN (K4G22_10285).
* 5'-Phosphoribosyl-N-formylglycinamide <=> 2-(Formamido)-N1-(5'-phosphoribosyl)acetamidine. ATP + 5'-Phosphoribosyl-N-formylglycinamide + L-Glutamine + H2O <=> ADP + Orthophosphate + 2-(Formamido)-N1-(5'-phosphoribosyl)acetamidine + L-Glutamate (R04463, EC 6.3.5.3). Catalysed by phosphoribosylformylglycinamidine synthase subunit PurS: purS (K4G22_12855); phosphoribosylformylglycinamidine synthase subunit PurQ / glutaminase: purQ; phosphoribosylformylglycinamidine synthase subunit PurL: purL (K4G22_12845).
* 2-(Formamido)-N1-(5'-phosphoribosyl)acetamidine <=> Aminoimidazole ribotide. ATP + 2-(Formamido)-N1-(5'-phosphoribosyl)acetamidine <=> ADP + Orthophosphate + Aminoimidazole ribotide (R04208, EC 6.3.3.1). Catalysed by phosphoribosylformylglycinamidine cyclo-ligase: purM (K4G22_12810).
* Aminoimidazole ribotide <=> 5-Carboxyamino-1-(5-phospho-D-ribosyl)imidazole. ATP + Aminoimidazole ribotide + HCO3- <=> ADP + Orthophosphate + 5-Carboxyamino-1-(5-phospho-D-ribosyl)imidazole (R07404, EC 6.3.4.18). Catalysed by 5-(carboxyamino)imidazole ribonucleotide synthase: K4G22_18765.
* 5-Carboxyamino-1-(5-phospho-D-ribosyl)imidazole <=> 1-(5-Phospho-D-ribosyl)-5-amino-4-imidazolecarboxylate (R07405, EC 5.4.99.18). Catalysed by 5-(carboxyamino)imidazole ribonucleotide mutase: purE (K4G22_18770).
* 1-(5-Phospho-D-ribosyl)-5-amino-4-imidazolecarboxylate <=> 1-(5'-Phosphoribosyl)-5-amino-4-(N-succinocarboxamide)-imidazole. ATP + 1-(5-Phospho-D-ribosyl)-5-amino-4-imidazolecarboxylate + L-Aspartate <=> ADP + Orthophosphate + 1-(5'-Phosphoribosyl)-5-amino-4-(N-succinocarboxamide)-imidazole (R04591, EC 6.3.2.6). Catalysed by phosphoribosylaminoimidazole-succinocarboxamide synthase: K4G22_12895.
* 1-(5'-Phosphoribosyl)-5-amino-4-(N-succinocarboxamide)-imidazole <=> 1-(5'-Phosphoribosyl)-5-amino-4-imidazolecarboxamide. 1-(5'-Phosphoribosyl)-5-amino-4-(N-succinocarboxamide)-imidazole <=> Fumarate + 1-(5'-Phosphoribosyl)-5-amino-4-imidazolecarboxamide (R04559, EC 4.3.2.2). Catalysed by adenylosuccinate lyase: purB (K4G22_00370).
* 1-(5'-Phosphoribosyl)-5-amino-4-imidazolecarboxamide <=> 1-(5'-Phosphoribosyl)-5-formamido-4-imidazolecarboxamide. 10-Formyltetrahydrofolate + 1-(5'-Phosphoribosyl)-5-amino-4-imidazolecarboxamide <=> Tetrahydrofolate + 1-(5'-Phosphoribosyl)-5-formamido-4-imidazolecarboxamide (R04560, EC 2.1.2.3). Catalysed by phosphoribosylaminoimidazolecarboxamide formyltransferase / IMP cyclohydrolase: purH.
* (2S,3S)-3-Hydroxy-2-methylbutanoyl-CoA <=> 2-Methylacetoacetyl-CoA. (2S,3S)-3-Hydroxy-2-methylbutanoyl-CoA + NAD+ <=> 2-Methylacetoacetyl-CoA + NADH + H+ (R04203, EC 1.1.1.35). Catalysed by 3-hydroxyacyl-CoA dehydrogenase / enoyl-CoA hydratase / 3-hydroxybutyryl-CoA epimerase: K4G22_06840.
* (2S,3S)-3-Hydroxy-2-methylbutanoyl-CoA <=> 2-Methylbut-2-enoyl-CoA. (2S,3S)-3-Hydroxy-2-methylbutanoyl-CoA <=> 2-Methylbut-2-enoyl-CoA + H2O (R04204, EC 4.2.1.17). Catalysed by enoyl-CoA hydratase: K4G22_06855, K4G22_30200; 3-hydroxyacyl-CoA dehydrogenase / enoyl-CoA hydratase / 3-hydroxybutyryl-CoA epimerase: K4G22_06840.
* 2-Octaprenyl-6-methoxy-1,4-benzoquinone <=> 2-Octaprenyl-3-methyl-6-methoxy-1,4-benzoquinone. 2-Octaprenyl-6-methoxy-1,4-benzoquinone + S-Adenosyl-L-methionine <=> 2-Octaprenyl-3-methyl-6-methoxy-1,4-benzoquinone + S-Adenosyl-L-homocysteine (R04990). Catalysed by demethylmenaquinone methyltransferase / 2-methoxy-6-polyprenyl-1,4-benzoquinol methylase: K4G22_11650.
* dTDP-6-deoxy-beta-L-talose <=> dTDP-L-rhamnose (R10279, EC 5.1.3.25). Catalysed by dTDP-L-rhamnose 4-epimerase: K4G22_04885.
* meso-2,3-Butanediol <=> (S)-Acetoin. meso-2,3-Butanediol + NAD+ <=> (S)-Acetoin + NADH + H+ (R10504, EC 1.1.1.-). Catalysed by (R,R)-butanediol dehydrogenase / meso-butanediol dehydrogenase / diacetyl reductase: K4G22_18225.
* Very-long-chain acyl-CoA <=> Very-long-chain alpha-carboxyacyl-CoA. ATP + Very-long-chain acyl-CoA + HCO3- <=> ADP + Orthophosphate + Very-long-chain alpha-carboxyacyl-CoA (R13256, EC 6.4.1.-). Catalysed by acetyl-CoA/propionyl-CoA/long-chain acyl-CoA carboxylase, biotin carboxylase, biotin carboxyl carrier protein: K4G22_09915; propionyl-CoA/long-chain acyl-CoA carboxylase carboxyl transferase subunit: K4G22_07425, K4G22_09835; acyl-CoA carboxylase epsilon subunit: K4G22_07430, K4G22_09840.
* Bilirubin <=> Biliverdin. Bilirubin + Oxidised coenzyme F420-(gamma-Glu)n <=> Biliverdin + Reduced coenzyme F420-(gamma-Glu)n (R12481, EC 1.3.98.-). Catalysed by F420H(2)-dependent biliverdin reductase: K4G22_09585.
* Links Very-long-chain acyl-[acyl-carrier protein] and Very-long-chain trans-2-enoyl-[acyl-carrier protein]. Very-long-chain acyl-[acyl-carrier protein] + NAD+ <=> Very-long-chain trans-2-enoyl-[acyl-carrier protein] + NADH + H+ (R13265, EC 1.3.1.118). Catalysed by meromycolic acid enoyl-[acyl-carrier protein] reductase: fabI.
* UDP-glucose <=> D-Glucose 1-phosphate. UTP + D-Glucose 1-phosphate <=> Diphosphate + UDP-glucose (R00289, EC 2.7.7.9). Catalysed by UTP--glucose-1-phosphate uridylyltransferase: galU (K4G22_17755), K4G22_18095.
* D-Fructose <=> D-Fructose 6-phosphate. ATP + D-Fructose <=> ADP + D-Fructose 6-phosphate (R00760, EC 2.7.1.4). Catalysed by fructokinase: K4G22_06415, K4G22_28395.
* Sucrose <=> D-Fructose. Sucrose + H2O <=> D-Fructose + D-Glucose (R00801, EC 3.2.1.20, 3.2.1.26). Catalysed by alpha-glucosidase: K4G22_03615, K4G22_05795, K4G22_24690; beta-fructofuranosidase: K4G22_06445.
* UDP-glucose <=> alpha,alpha'-Trehalose 6-phosphate. UDP-glucose + alpha-D-Glucose 6-phosphate <=> UDP + alpha,alpha'-Trehalose 6-phosphate (R02737, EC 2.4.1.15). Catalysed by trehalose 6-phosphate synthase: K4G22_17040.
* alpha,alpha'-Trehalose 6-phosphate <=> alpha,alpha-Trehalose. alpha,alpha'-Trehalose 6-phosphate + H2O <=> alpha,alpha-Trehalose + Orthophosphate (R02778, EC 3.1.3.12). Catalysed by trehalose 6-phosphate phosphatase: otsB (K4G22_17035).
* (S)-3-Methyl-2-oxopentanoic acid + Enzyme N6-(lipoyl)lysine <=> [Dihydrolipoyllysine-residue (2-methylpropanoyl)transferase] S-(2-methylbutanoyl)dihydrolipoyllysine + CO2 (R04225, EC 1.2.4.4). Catalysed by 2-oxoisovalerate dehydrogenase E1 component subunit alpha: pdhA (K4G22_15455), pdhA (K4G22_30745), pdhA (K4G22_31425); 2-oxoisovalerate dehydrogenase E1 component subunit beta: K4G22_15460, K4G22_30740, K4G22_31420.
* Prephytoene diphosphate <=> all-trans-Phytoene + Diphosphate (R07270, EC 2.5.1.32). Catalysed by 15-cis-phytoene synthase: hpnD.
* Enzyme N6-(dihydrolipoyl)lysine + NAD+ <=> Enzyme N6-(lipoyl)lysine + NADH + H+ (R07618, EC 1.8.1.4). Catalysed by dihydrolipoyl dehydrogenase: lpdA.
* Long-chain acyl-[acyl-carrier protein] + NAD+ <=> Long-chain trans-2-enoyl-[acyl-carrier protein] + NADH + H+ (R13261, EC 1.3.1.118). Catalysed by meromycolic acid enoyl-[acyl-carrier protein] reductase: fabI.

## Other genes on the map
* K4G22_15950: nitric oxide synthase oxygenase [K00491; EC 1.14.14.47]
* K4G22_30755: flavin reductase family protein [K21297; EC 1.5.1.36]

## Modules complete in this genome
* Valine/isoleucine biosynthesis, pyruvate => valine / 2-oxobutanoate => isoleucine (M00019)
* C10-C20 isoprenoid biosynthesis, bacteria (M00364)
* C10-C20 isoprenoid biosynthesis, archaea (M00365)
* Histidine biosynthesis, PRPP => histidine (M00026)
* Glyoxylate cycle (M00012)
* Pantothenate biosynthesis, valine/L-aspartate => pantothenate (M00119)
* Threonine biosynthesis, aspartate => homoserine => threonine (M00018)
* Heme biosynthesis, plants and bacteria, glutamate => heme (M00121)
* C5 isoprenoid biosynthesis, non-mevalonate pathway (M00096)
* Lycopene biosynthesis, geranylgeranyl-PP => lycopene (M00097)
* Leucine biosynthesis, 2-oxoisovalerate => 2-oxoisocaproate (M00432)
* Siroheme biosynthesis, glutamyl-tRNA => siroheme (M00846)
* Ornithine-ammonia cycle (M00978)
